Murein Recycling in an organism or community that the file does not name
Subsystem of 241209_NGAM_coef_update_GAM (AzizBenA/iABA974_SoF1_GEM), a genome-scale metabolic model of an organism or community that the file does not name. It holds 30 reactions and 25 genes.
The model file names no subsystems; reactions are grouped by the subsystem or pathway that their identifiers have in BiGG, VMH, KEGG or MetaCyc, so a group may be only a fragment of its pathway.

- D-Alanyl-D-alanine + H2O => 2 D-Alanine in the periplasm. D alanine D alanine dipeptidase (EC 3.4.13.22), encoded by AAFOLC_10080. Rhea 20661, 20662; KEGG R07651; MetaNetX MNXR95675.
- H2O + Two disacharide linked murein units, tripeptide crosslinked tetrapeptide (A2pm->D-ala) (middle of chain) => Two linked disacharide tetrapeptide and tripeptide murein units (uncrosslinked, middle of chain) in the periplasm. Murein D,D-endopeptidase (murein3px4p) (periplasm), encoded by AAFOLC_03515 or AAFOLC_04860. MetaNetX MNXR101435.
- Two linked disacharide tetrapeptide and tripeptide murein units (uncrosslinked, middle of chain) => N-Acetyl-D-glucosamine(anhydrous)N-Acetylmuramyl-tripeptide + N-Acetyl-D-glucosamine(anhydrous)N-Acetylmuramyl-tetrapeptide in the periplasm. Murein lytic transglycosylase (murein4p3p) (periplasm), encoded by AAFOLC_01070 or AAFOLC_01100 or AAFOLC_04935 or AAFOLC_15930 or AAFOLC_16035. MetaNetX MNXR143246.
- N-Acetyl-D-glucosamine(anhydrous)N-Acetylmuramyl-tripeptide + H2O => L-alanine-D-glutamate-meso-2,6-diaminoheptanedioate + N-Acetyl-D-glucosamine(anhydrous)N-Acetylmuramic acid in the periplasm. N-Acetyl-D-glucosamine(anhydrous)N-Acetylmuramyl-tripeptide amidase (periplasm), encoded by AAFOLC_02765 or AAFOLC_17370. MetaNetX MNXR95543.
- L-alanine-D-glutamate-meso-2,6-diaminoheptanedioate [periplasm] + ATP [cytosol] + H2O [cytosol] => L-alanine-D-glutamate-meso-2,6-diaminoheptanedioate [cytosol] + ADP [cytosol] + H+ [cytosol] + Phosphate [cytosol]. Tripeptide (LalaDgluMdap) transport via ABC system (periplasm), encoded by AAFOLC_03565 or AAFOLC_03570 or AAFOLC_03575 or AAFOLC_03585 or AAFOLC_10565. MetaNetX MNXR94970.
- L-alanine-D-glutamate-meso-2,6-diaminoheptanedioate + H2O => Meso-2,6-Diaminoheptanedioate + L-alanine-D-glutamate in the cytosol. L-alanyl-gamma-D-glutamyl-meso-diaminopimelate hydrolase, no gene assigned. MetaNetX MNXR101002.
- L-alanine-D-glutamate <=> L-alanine-L-glutamate in the cytosol. L-alanyl-gamma-glutamate epimerase (EC 5.1.1.20), encoded by AAFOLC_16075. Rhea 28394, 28395; KEGG R10938; MetaNetX MNXR95690.
- L-alanine-L-glutamate + H2O => L-Alanine + L-Glutamate in the cytosol. L-alanyl-gamma-L-glutamate peptidase (EC 3.4.13.18), encoded by AAFOLC_06230 or AAFOLC_18495. Rhea 29335, 29336; MetaNetX MNXR101011.
- N-Acetyl-D-glucosamine(anhydrous)N-Acetylmuramic acid [periplasm] + H+ [periplasm] => N-Acetyl-D-glucosamine(anhydrous)N-Acetylmuramic acid [cytosol] + H+ [cytosol]. GlcNAc-anhMurNAc transport in via proton symport (periplasm), encoded by AAFOLC_06185. MetaNetX MNXR95555.
- N-Acetyl-D-glucosamine(anhydrous)N-Acetylmuramic acid + H2O => N-Acetyl-D-glucosamine + 1,6-anhydrous-N-Acetylmuramate in the cytosol. N-Acetyl-D-glucosamine(anhydrous)N-Acetylmuramyl beta -1,4-N-acetylglucosaminidase, encoded by AAFOLC_01990 or AAFOLC_15670. MetaNetX MNXR95550.
- N-Acetyl-D-glucosamine + ATP => N-Acetyl-D-glucosamine 6-phosphate + ADP + H+ in the cytosol. N-acetylglucosamine kinase (EC 2.7.1.59), no gene assigned. Rhea 17417, 17418; KEGG R01201; MetaNetX MNXR95249.
- 1,6-anhydrous-N-Acetylmuramate + ATP + H2O => N-acetylmuramate 6-phosphate + ADP + H+ in the cytosol. 1,6-anhydrous-N-Acetylmuramate kinase, encoded by AAFOLC_18305. MetaNetX MNXR95840.
- N-Acetyl-D-glucosamine(anhydrous)N-Acetylmuramyl-tripeptide [periplasm] + H+ [periplasm] => N-Acetyl-D-glucosamine(anhydrous)N-Acetylmuramyl-tripeptide [cytosol] + H+ [cytosol]. GlcNAc-anhMurNAc tripeptide transport in via proton symport (periplasm), encoded by AAFOLC_06185. MetaNetX MNXR95545.
- N-Acetyl-D-glucosamine(anhydrous)N-Acetylmuramyl-tripeptide + H2O => N-Acetyl-D-glucosamine + 1,6-anhydrous-N-Acetylmuramyl-tripeptide in the cytosol. N-Acetyl-D-glucosamine(anhydrous)N-Acetylmuramyl-tripeptide beta -1,4-N-acetylglucosaminidase, encoded by AAFOLC_01990 or AAFOLC_15670. MetaNetX MNXR95544.
- 1,6-anhydrous-N-Acetylmuramyl-tripeptide + H2O => L-alanine-D-glutamate-meso-2,6-diaminoheptanedioate + 1,6-anhydrous-N-Acetylmuramate in the cytosol. Anhydrous-N-Acetylmuramyl-tripeptide amidase, no gene assigned. MetaNetX MNXR95792.
- N-Acetyl-D-glucosamine(anhydrous)N-Acetylmuramyl-tetrapeptide + H2O => L-alanine-D-glutamate-meso-2,6-diaminoheptanedioate-D-alanine + N-Acetyl-D-glucosamine(anhydrous)N-Acetylmuramic acid in the periplasm. N-Acetyl-D-glucosamine(anhydrous)N-Acetylmuramyl-tetrapeptide amidase (periplasm), encoded by AAFOLC_02765 or AAFOLC_17370. MetaNetX MNXR95546.
- L-alanine-D-glutamate-meso-2,6-diaminoheptanedioate-D-alanine [periplasm] + ATP [cytosol] + H2O [cytosol] => L-alanine-D-glutamate-meso-2,6-diaminoheptanedioate-D-alanine [cytosol] + ADP [cytosol] + H+ [cytosol] + Phosphate [cytosol]. Tetrapeptide (LalaDgluMdapDala) transport via ABC system (periplasm), encoded by AAFOLC_03565 or AAFOLC_03570 or AAFOLC_03575 or AAFOLC_03585 or AAFOLC_10565. MetaNetX MNXR95050.
- L-alanine-D-glutamate-meso-2,6-diaminoheptanedioate-D-alanine + ATP + UDP-N-acetylmuramate => ADP + H+ + Phosphate + UDP-N-acetylmuramoyl-L-alanyl-D-gamma-glutamyl-meso-2,6-diaminopimelate-D-alanine in the cytosol. UDP-N-acetylmuramate:L-alanyl-gamma-D-glutamyl-meso-diaminopimelate-D-alanine ligase, no gene assigned. MetaNetX MNXR143441.
- H2O + UDP-N-acetylmuramoyl-L-alanyl-D-gamma-glutamyl-meso-2,6-diaminopimelate-D-alanine => D-Alanine + UDP-N-acetylmuramoyl-L-alanyl-D-gamma-glutamyl-meso-2,6-diaminopimelate in the cytosol. UDP-N-acetylmuramoyl-L-alanyl-D-gamma-glutamyl-meso-2,6-diaminopimelate-D-alanine L,D-carboxypeptidase, no gene assigned. MetaNetX MNXR105116.
- N-Acetyl-D-glucosamine(anhydrous)N-Acetylmuramyl-tetrapeptide [periplasm] + H+ [periplasm] => N-Acetyl-D-glucosamine(anhydrous)N-Acetylmuramyl-tetrapeptide [cytosol] + H+ [cytosol]. GlcNAc-anhMurNAc tetrapeptide transport in via proton symport (periplasm), encoded by AAFOLC_06185. MetaNetX MNXR95549.
- N-Acetyl-D-glucosamine(anhydrous)N-Acetylmuramyl-tetrapeptide + H2O => N-Acetyl-D-glucosamine + 1,6-anhydrous-N-Acetylmuramyl-tetrapeptide in the cytosol. N-Acetyl-D-glucosamine(anhydrous)N-Acetylmuramyl-tetrapeptide beta -1,4-N-acetylglucosaminidase, encoded by AAFOLC_01990 or AAFOLC_15670. MetaNetX MNXR95548.
- 1,6-anhydrous-N-Acetylmuramyl-tetrapeptide + H2O => L-alanine-D-glutamate-meso-2,6-diaminoheptanedioate-D-alanine + 1,6-anhydrous-N-Acetylmuramate in the cytosol. Anhydrous-N-Acetylmuramyl-tetrapeptide amidase, no gene assigned. MetaNetX MNXR95793.
- H2O + Two disacharide linked murein units, pentapeptide crosslinked tetrapeptide (A2pm->D-ala) (middle of chain) => Two linked disacharide pentapeptide and tetrapeptide murein units (uncrosslinked, middle of chain) in the periplasm. Murein D,D-endopeptidase (murein5px4p) (periplasm), encoded by AAFOLC_03515 or AAFOLC_04860. MetaNetX MNXR101436.
- H2O + Three disacharide linked murein units (tetrapeptide crosslinked tetrapeptide (A2pm->D-ala) & tetrapeptide corsslinked tetrapeptide (A2pm->D-ala)) (middle of chain) => Three disacharide linked murein units (tetrapeptide crosslinked tetrapeptide (A2pm->D-ala), one uncrosslinked tetrapaptide) (middle of chain) in the periplasm. Murein D,D-endopeptidase (murein4px4px4p) (periplasm), encoded by AAFOLC_03515 or AAFOLC_04860. MetaNetX MNXR143211.
- Three disacharide linked murein units (tetrapeptide crosslinked tetrapeptide (A2pm->D-ala), one uncrosslinked tetrapaptide) (middle of chain) => N-Acetyl-D-glucosamine(anhydrous)N-Acetylmuramyl-tetrapeptide + Two disacharide linked murein units, tetrapeptide corsslinked tetrapeptide (A2pm->D-ala) (middle of chain) in the periplasm. Murein lytic transglycosylase (murein4px4p4p) (periplasm), encoded by AAFOLC_01070 or AAFOLC_01100 or AAFOLC_04935 or AAFOLC_15930 or AAFOLC_16035. MetaNetX MNXR143248.
- H2O + Two disacharide linked murein units, tetrapeptide corsslinked tetrapeptide (A2pm->D-ala) (middle of chain) => Two linked disacharide tetrapeptide murein units (uncrosslinked, middle of chain) in the periplasm. Murein D,D-endopeptidase (murein4px4p) (periplasm), encoded by AAFOLC_03515 or AAFOLC_04860. MetaNetX MNXR143210.
- Two linked disacharide tetrapeptide murein units (uncrosslinked, middle of chain) => 2 N-Acetyl-D-glucosamine(anhydrous)N-Acetylmuramyl-tetrapeptide in the periplasm. Murein lytic transglycosylase (murein4p4p) (periplasm), encoded by AAFOLC_01070 or AAFOLC_01100 or AAFOLC_04935 or AAFOLC_15930 or AAFOLC_16035. MetaNetX MNXR143245.
- H2O + Two disacharide linked murein units, tripeptide crosslinked tripeptide (A2pm->A2pm) (middle of chain) => Two linked disacharide tripeptide murein units (uncrosslinked, middle of chain) in the periplasm. Murein L,D-endopeptidase (murein3px3p) (periplasm), encoded by AAFOLC_00855 or AAFOLC_00860 or AAFOLC_04860 or AAFOLC_22100. MetaNetX MNXR143242.
- Two linked disacharide tripeptide murein units (uncrosslinked, middle of chain) => 2 N-Acetyl-D-glucosamine(anhydrous)N-Acetylmuramyl-tripeptide in the periplasm. Murein lytic transglycosylase (murein3p3p) (periplasm), encoded by AAFOLC_01070 or AAFOLC_01100 or AAFOLC_04935 or AAFOLC_15930 or AAFOLC_16035. MetaNetX MNXR143247.
- H2O + Two disacharide linked murein units, pentapeptide corsslinked tripeptide (A2pm->A2pm) (middle of chain) => Two linked disacharide pentapeptide and tripeptide murein units (uncrosslinked, middle of chain) in the periplasm. Murein L,D-endopeptidase (murein5px3p) (periplasm), encoded by AAFOLC_00855 or AAFOLC_00860 or AAFOLC_04860 or AAFOLC_22100. MetaNetX MNXR143243.

Genes: AAFOLC_03565, AAFOLC_03570, AAFOLC_03575, AAFOLC_03585, AAFOLC_10565, AAFOLC_02765, AAFOLC_17370, AAFOLC_01990, AAFOLC_15670, AAFOLC_06185, AAFOLC_10080, AAFOLC_16075, AAFOLC_18305, AAFOLC_06230, AAFOLC_18495, AAFOLC_03515, AAFOLC_04860, AAFOLC_00855, AAFOLC_00860, AAFOLC_22100, AAFOLC_01070, AAFOLC_01100, AAFOLC_04935, AAFOLC_15930, AAFOLC_16035